# Nicotinate and nicotinamide metabolism - Brevundimonas sp. 'scallop'
KEGG pathway bres00760
Organism: Brevundimonas sp. 'scallop' (Prokaryotes > Bacteria > Alphaproteobacteria > Brevundimonas)
The steps and any description are KEGG's general ones. This genome's genes are matched to them by orthology.
Class: Metabolism > Metabolism of cofactors and vitamins

## NAD biosynthesis, aspartate => quinolinate => NAD (module M00115, complete in this genome)
(1) L-Aspartate => Iminoaspartate. L-Aspartate + Oxygen <=> Iminoaspartate + Hydrogen peroxide (R00481, EC 1.4.3.16). Catalysed by L-aspartate oxidase: E4341_13635.
(2) Iminoaspartate => Quinolinate. Quinolinate + 2 H2O + Orthophosphate <=> Iminoaspartate + Glycerone phosphate (R04292, EC 2.5.1.72). Catalysed by quinolinate synthase: nadA (E4341_13645).
(3) Quinolinate => Nicotinate D-ribonucleotide. Nicotinate D-ribonucleotide + Diphosphate + CO2 <=> Quinolinate + 5-Phospho-alpha-D-ribose 1-diphosphate (R03348, EC 2.4.2.19). Catalysed by nicotinate-nucleotide pyrophosphorylase (carboxylating): nadC (E4341_13630).
(4) Nicotinate D-ribonucleotide <=> Deamino-NAD+. ATP + Nicotinate D-ribonucleotide <=> Diphosphate + Deamino-NAD+ (R03005, EC 2.7.7.18). Catalysed by nicotinate-nucleotide adenylyltransferase: E4341_00525.
(5) Deamino-NAD+ => NAD+. ATP + Deamino-NAD+ + L-Glutamine + H2O <=> AMP + Diphosphate + NAD+ + L-Glutamate (R00257, EC 6.3.5.1). Catalysed by NAD+ synthase (glutamine-hydrolysing): E4341_00400, E4341_11245.

## Further reactions
* Succinate semialdehyde => Succinate. Succinate semialdehyde + NAD+ + H2O <=> Succinate + NADH + H+ (R00713, EC 1.2.1.16). Catalysed by succinate-semialdehyde dehydrogenase / glutarate-semialdehyde dehydrogenase: E4341_00580, E4341_02650.
* Succinate semialdehyde => Succinate. Succinate semialdehyde + NADP+ + H2O <=> Succinate + NADPH + H+ (R00714, EC 1.2.1.16, 1.2.1.79). Catalysed by succinate-semialdehyde dehydrogenase / glutarate-semialdehyde dehydrogenase: E4341_00580, E4341_02650.
* Nicotinate D-ribonucleotide <=> Nicotinate. Nicotinate D-ribonucleotide + Diphosphate + ADP + Orthophosphate <=> Nicotinate + 5-Phospho-alpha-D-ribose 1-diphosphate + ATP + H2O + H+ (R01724, EC 6.3.4.21). Catalysed by nicotinate phosphoribosyltransferase: E4341_06640.
* Nicotinate D-ribonucleotide => Nicotinate D-ribonucleoside. Nicotinate D-ribonucleotide + H2O <=> Nicotinate D-ribonucleoside + Orthophosphate (R03346, EC 3.1.3.5). Catalysed by 5'/3'-nucleotidase: surE (E4341_09915).
* Deamino-NAD+ => Nicotinate D-ribonucleotide. Deamino-NAD+ + H2O <=> AMP + Nicotinate D-ribonucleotide (R03004, EC 3.6.1.22, 3.6.1.9). Catalysed by NAD+ diphosphatase: nudC (E4341_00250); nucleoside triphosphate diphosphatase: mazG (E4341_09705).
* Nicotinamide => Nicotinate. Nicotinamide + H2O <=> Nicotinate + Ammonia (R01268, EC 3.5.1.19). Catalysed by nicotinamidase/pyrazinamidase: pncA (E4341_05695).
* NAD+ => Nicotinamide D-ribonucleotide. NAD+ + H2O <=> AMP + Nicotinamide D-ribonucleotide (R00103, EC 3.6.1.22, 3.6.1.9). Catalysed by NAD+ diphosphatase: nudC; nucleoside triphosphate diphosphatase: mazG.
* Nicotinamide D-ribonucleotide <=> NAD+. ATP + Nicotinamide D-ribonucleotide <=> Diphosphate + NAD+ (R00137, EC 2.7.7.18). Catalysed by nicotinate-nucleotide adenylyltransferase: E4341_00525.
* NAD+ => NADP+. ATP + NAD+ <=> ADP + NADP+ (R00104, EC 2.7.1.23). Catalysed by NAD+ kinase: E4341_07225.
* NAD+ => Nicotinamide. NAD+ + Histone N6-acetyl-L-lysine + H2O <=> Nicotinamide + Histone-L-lysine + O-Acetyl-ADP-ribose + H+ (R10633, EC 2.3.1.286). Catalysed by NAD-dependent protein deacetylase/lipoamidase: E4341_14060.
* NAD+ => Nicotinamide. NAD+ + Protein N6-acetyl-L-lysine + H2O <=> Nicotinamide + Protein lysine + O-Acetyl-ADP-ribose + H+ (R10634, EC 2.3.1.286). Catalysed by NAD-dependent protein deacetylase/lipoamidase: E4341_14060.
* NAD+ <=> NADP+. NADPH + NAD+ + H+ <=> NADP+ + NADH + H+ (R13176, EC 7.1.1.1). Catalysed by proton-translocating NAD(P)+ transhydrogenase subunit alpha: E4341_05915, E4341_05925; proton-translocating NAD(P)+ transhydrogenase subunit beta: E4341_05935.
* Nicotinamide D-ribonucleotide => Nicotinate D-ribonucleotide. Nicotinamide D-ribonucleotide + H2O <=> Nicotinate D-ribonucleotide + Ammonia (R02322, EC 3.5.1.42). Catalysed by nicotinamide-nucleotide amidase: E4341_09760.
* Nicotinamide D-ribonucleotide => Nicotinamide-beta-riboside. Nicotinamide D-ribonucleotide + H2O <=> Nicotinamide-beta-riboside + Orthophosphate (R02323, EC 3.1.3.5). Catalysed by 5'/3'-nucleotidase: surE.

## Modules complete in this genome
* NAD biosynthesis, aspartate => quinolinate => NAD (M00115)
